# Pyrimidine metabolism - Brevundimonas sp. M20
KEGG pathway breu00240
Organism: Brevundimonas sp. M20 (Prokaryotes > Bacteria > Alphaproteobacteria > Brevundimonas)
The steps and any description are KEGG's general ones. This genome's genes are matched to them by orthology.
Only part of this genome's gene assignments is listed here.
Class: Metabolism > Nucleotide metabolism

## Reactions
* L-Glutamine => Carbamoyl phosphate. 2 ATP + L-Glutamine + HCO3- + H2O <=> 2 ADP + Orthophosphate + L-Glutamate + Carbamoyl phosphate (R00575, EC 6.3.5.5). Catalysed by carbamoyl-phosphate synthase large subunit: carB (FKQ52_03625); carbamoyl-phosphate synthase small subunit: carA (FKQ52_03655).
* Orotate + 5-Phospho-alpha-D-ribose 1-diphosphate <=> Orotidine 5'-phosphate. Orotidine 5'-phosphate + Diphosphate <=> Orotate + 5-Phospho-alpha-D-ribose 1-diphosphate (R01870, EC 2.4.2.10). Catalysed by orotate phosphoribosyltransferase: pyrE (FKQ52_07640).
* Orotidine 5'-phosphate => UMP. Orotidine 5'-phosphate <=> UMP + CO2 (R00965, EC 4.1.1.23). Catalysed by orotidine-5'-phosphate decarboxylase: pyrF (FKQ52_15810).
* UMP => Uridine. UMP + H2O <=> Uridine + Orthophosphate (R00963, EC 3.1.3.5). Catalysed by 5'/3'-nucleotidase: surE (FKQ52_08025).
* Uridine => UMP. ATP + Uridine <=> ADP + UMP (R00964, EC 2.7.1.48). Catalysed by uridine kinase: FKQ52_06415.
* Uridine => UMP. UTP + Uridine <=> UDP + UMP (R00967). Catalysed by uridine kinase: FKQ52_06415.
* Uridine => UMP. GTP + Uridine <=> GDP + UMP (R00968, EC 2.7.1.48). Catalysed by uridine kinase: FKQ52_06415.
* Uridine => UMP. ITP + Uridine <=> IDP + UMP (R00970). Catalysed by uridine kinase: FKQ52_06415.
* Uridine => UMP. dGTP + Uridine <=> dGDP + UMP (R01880). Catalysed by uridine kinase: FKQ52_06415.
* Uridine => UMP. dTTP + Uridine <=> dTDP + UMP (R02097). Catalysed by uridine kinase: FKQ52_06415.
* Uridine => UMP. dCTP + Uridine <=> dCDP + UMP (R02327). Catalysed by uridine kinase: FKQ52_06415.
* Uridine => UMP. dUTP + Uridine <=> dUDP + UMP (R02332). Catalysed by uridine kinase: FKQ52_06415.
* dUMP => Deoxyuridine. dUMP + H2O <=> Deoxyuridine + Orthophosphate (R02102, EC 3.1.3.5). Catalysed by 5'/3'-nucleotidase: surE.
* dTMP => Thymidine. dTMP + H2O <=> Thymidine + Orthophosphate (R01569, EC 3.1.3.5). Catalysed by 5'/3'-nucleotidase: surE.
* dTTP => dTMP. dTTP + H2O <=> dTMP + Diphosphate (R11323, EC 3.6.1.9). Catalysed by nucleoside triphosphate diphosphatase: mazG (FKQ52_07400).
* UTP => UMP. UTP + H2O <=> UMP + Diphosphate (R00662, EC 3.6.1.9). Catalysed by nucleoside triphosphate diphosphatase: mazG.
* CTP => CMP. CTP + H2O <=> CMP + Diphosphate (R00515, EC 3.6.1.9). Catalysed by nucleoside triphosphate diphosphatase: mazG.
* Cytidine => CMP. ATP + Cytidine <=> ADP + CMP (R00513, EC 2.7.1.48). Catalysed by uridine kinase: FKQ52_06415.
* CMP => Cytidine. CMP + H2O <=> Cytidine + Orthophosphate (R00511, EC 3.1.3.5). Catalysed by 5'/3'-nucleotidase: surE.
* Cytidine => CMP. UTP + Cytidine <=> UDP + CMP (R00516). Catalysed by uridine kinase: FKQ52_06415.
* dCMP => Deoxycytidine. dCMP + H2O <=> Deoxycytidine + Orthophosphate (R01664, EC 3.1.3.5). Catalysed by 5'/3'-nucleotidase: surE.
* Cytidine => CMP. GTP + Cytidine <=> GDP + CMP (R00517, EC 2.7.1.48). Catalysed by uridine kinase: FKQ52_06415.
* Cytidine => CMP. dATP + Cytidine <=> dADP + CMP (R01548). Catalysed by uridine kinase: FKQ52_06415.
* Cytidine => CMP. dGTP + Cytidine <=> dGDP + CMP (R02091). Catalysed by uridine kinase: FKQ52_06415.
* Cytidine => CMP. dCTP + Cytidine <=> dCDP + CMP (R02371). Catalysed by uridine kinase: FKQ52_06415.
* Cytidine => CMP. dUTP + Cytidine <=> dUDP + CMP (R02372). Catalysed by uridine kinase: FKQ52_06415.
* 3'-UMP => Uridine. 3'-UMP + H2O <=> Uridine + Orthophosphate (R01877, EC 3.1.3.6). Catalysed by 5'/3'-nucleotidase: surE.
* 3'-CMP => Cytidine. 3'-CMP + H2O <=> Cytidine + Orthophosphate (R02370, EC 3.1.3.6). Catalysed by 5'/3'-nucleotidase: surE.
